Histidine metabolism in an organism or community that the file does not name
Subsystem of SRR9205698.asm1 (Gibbons-Lab/2021_microbiome_course_data), a genome-scale metabolic model of an organism or community that the file does not name. It holds 21 reactions and 15 genes.
The model file names no subsystems; reactions are grouped by the subsystem or pathway that their identifiers have in BiGG, VMH, KEGG or MetaCyc, so a group may be only a fragment of its pathway.

reaction | equation | compartment | EC | gene rule | PMID
Allantoate amidinohydrolase  reversible | Allantoate + H2O ⇌ (-)-Ureidoglycolate + Urea | cytosol | 3.5.3.4 | - | -
N-Formyl-L-glutamate amidohydrolase | N-Formyl-L-glutamate + H2O → Formate + L-Glutamate + H+ | cytosol | 3.5.1.68 | - | -
Histidinol-phosphate transaminase | L-Glutamate + 3-(Imidazol-4-yl)-2-oxopropyl phosphate → 2-Oxoglutarate + L-Histidinol phosphate | cytosol | 2.6.1.9 | k141_33_29 | -
Histidinol-phosphatase | H2O + L-Histidinol phosphate → L-Histidinol + Phosphate | cytosol | 3.1.3.15 | k141_28_19 or k141_33_30 | -
Histidinol dehydrogenase, cytosol | H2O + L-Histidinol + 2 NAD+ → 3 H+ + L-Histidine + 2 NADH | cytosol | 1.1.1.23 | k141_33_28 | -
Histidase r | L-Histidine → Ammonium + Urocanate | cytosol | 4.3.1.3 | k141_39_15 | -
Urocanase | H2O + Urocanate → 4-Imidazolone-5-propanoate | cytosol | 4.2.1.49 | k141_39_14 | -
4 Imidazolone 5 propanoate propionase | 4-Imidazolone-5-propanoate + H2O → N-Formimino-L-glutamate | cytosol | - | k141_39_16 | -
N Formimino L glutamate formiminohydrolase | H2O + N-Formimino-L-glutamate → Formamide + L-Glutamate | cytosol | - | - | -
Imidazolonepropionase | 4-Imidazolone-5-propanoate + H2O → N-Formimidoyl-L-glutamate | cytosol | 3.5.2.7 | k141_39_16 | -
Formimidoyltransferase cyclodeaminase | N-Formimidoyl-L-glutamate + 5,6,7,8-Tetrahydrofolate → 5-Formiminotetrahydrofolate + L-Glutamate | cytosol | 2.1.2.5, 4.3.1.4 | k141_39_13 | -
Histidinol dehydrogenase | H2O + L-Histidinol + 2 NAD+ → 3 H+ + L-Histidine + 2 NADH | cytosol | 1.1.1.23 | k141_33_28 | -
Histidinol dehydrogenase step (Histidinal forming) | L-Histidinol + NAD+ ⇌ H+ + L-histidinal + NADH | cytosol | - | k141_33_28 | -
Histidinol dehydrogenase (histidine forming) | H2O + L-histidinal + NAD+ → 2 H+ + L-Histidine + NADH | cytosol | - | k141_33_28 | -
Phosphoribosylpyrophosphate synthetase | ATP + Alpha-D-Ribose 5-phosphate ⇌ AMP + H+ + 5-Phospho-alpha-D-ribose 1-diphosphate | cytosol | 2.7.6.1 | k141_48_34 | -
ATP phosphoribosyltransferase | ATP + 5-Phospho-alpha-D-ribose 1-diphosphate → Diphosphate + 1-(5-Phosphoribosyl)-ATP | cytosol | 2.4.2.17 | k141_33_27 | -
Phosphoribosyl-ATP pyrophosphatase | H2O + 1-(5-Phosphoribosyl)-ATP → H+ + Diphosphate + 1-(5-Phosphoribosyl)-AMP | cytosol | 3.6.1.31 | k141_28_63 or k141_33_28 or k141_33_34 | -
Phosphoribosyl-AMP cyclohydrolase | H2O + 1-(5-Phosphoribosyl)-AMP → 1-(5-Phosphoribosyl)-5-[(5-phosphoribosylamino)methylideneamino]imidazole-4-carboxamide | cytosol | 3.5.4.19 | k141_33_28 or k141_33_34 | -
1-(5-phosphoribosyl)-5-[(5-phosphoribosylamino)methylideneamino)imidazole-4-carboxamide isomerase | 1-(5-Phosphoribosyl)-5-[(5-phosphoribosylamino)methylideneamino]imidazole-4-carboxamide ⇌ 5-[(5-phospho-1-deoxyribulos-1-ylamino)methylideneamino]-1-(5-phosphoribosyl)imidazole-4-carboxamide | cytosol | 5.3.1.16 | k141_33_32 or k141_33_33 | -
Imidazole-glycerol-3-phosphate synthase | L-Glutamine + 5-[(5-phospho-1-deoxyribulos-1-ylamino)methylideneamino]-1-(5-phosphoribosyl)imidazole-4-carboxamide → 5-Amino-1-(5-Phospho-D-ribosyl)imidazole-4-carboxamide + D-erythro-1-(Imidazol-4-yl)glycerol 3-phosphate + L-Glutamate + H+ | cytosol | 2.4.2.-, 4.1.3.- | k141_33_31 or k141_33_33 or (k141_33_31 and k141_33_33) | -
Imidazoleglycerol-phosphate dehydratase | D-erythro-1-(Imidazol-4-yl)glycerol 3-phosphate → H2O + 3-(Imidazol-4-yl)-2-oxopropyl phosphate | cytosol | 4.2.1.19 | k141_33_30 | -

Genes: k141_39_16, k141_33_27, k141_39_13, k141_33_28, k141_39_15, k141_28_19, k141_33_30, k141_33_29, k141_33_31, k141_33_33, k141_33_34, k141_28_63, k141_33_32, k141_48_34, k141_39_14